alpha-Linolenic acid metabolism in Firmicutes bacterium CAG:341 (metagenomic species pangenome msp_0709)
Subsystem of Gut microbiome atlas model msp_0709, a genome-scale metabolic model of Firmicutes bacterium CAG:341 (metagenomic species pangenome msp_0709). It holds 3 reactions.
The model file names no subsystems; reactions are grouped by the subsystem or pathway that their identifiers have in BiGG, VMH, KEGG or MetaCyc, so a group may be only a fragment of its pathway.

- H2O + trans-2-Enoyl-OPC8-CoA -> 3-Hydroxy-OPC8-CoA in the cytosol. rxn07679 (EC 4.2.1.17, 4.2.1.74), no gene assigned.
- H2O + trans-2-Enoyl-OPC6-CoA -> 3-Hydroxy-OPC6-CoA in the cytosol. rxn07683 (EC 4.2.1.17, 4.2.1.74), no gene assigned.
- H2O + trans-2-Enoyl-OPC4-CoA -> 3-Hydroxy-OPC4-CoA in the cytosol. rxn07687 (EC 4.2.1.17, 4.2.1.74), no gene assigned.